Pathway: Biosynthesis of nucleotide sugars - Arthrobacter jiangjiafuii
KEGG pathway ajg01250
Organism: Arthrobacter jiangjiafuii (Prokaryotes > Bacteria > Actinomycetota > Arthrobacter)
Projected from a reference pathway through KEGG orthologs, so not all of it need apply to this organism.
Class: Pathway map

## UDP-MurNAc biosynthesis, Fru-6P => UDP-MurNAc (module M00995, complete in this genome)
1) D-Fructose 6-phosphate => D-Glucosamine 6-phosphate. L-Glutamine + D-Fructose 6-phosphate <=> L-Glutamate + D-Glucosamine 6-phosphate (R00768, EC 2.6.1.16). Catalysed by glutamine---fructose-6-phosphate transaminase (isomerizing): glmS (KKR91_13305).
2) D-Glucosamine 6-phosphate => alpha-D-Glucosamine 1-phosphate. alpha-D-Glucosamine 1-phosphate <=> D-Glucosamine 6-phosphate (R02060, EC 5.4.2.10). Catalysed by phosphoglucosamine mutase: KKR91_13315.
3) alpha-D-Glucosamine 1-phosphate => N-Acetyl-alpha-D-glucosamine 1-phosphate. Acetyl-CoA + alpha-D-Glucosamine 1-phosphate <=> CoA + N-Acetyl-alpha-D-glucosamine 1-phosphate (R05332, EC 2.3.1.157). Catalysed by bifunctional UDP-N-acetylglucosamine pyrophosphorylase / glucosamine-1-phosphate N-acetyltransferase: glmU (KKR91_04955).
4) N-Acetyl-alpha-D-glucosamine 1-phosphate => UDP-N-acetyl-alpha-D-glucosamine. UTP + N-Acetyl-alpha-D-glucosamine 1-phosphate <=> Diphosphate + UDP-N-acetyl-alpha-D-glucosamine (R00416, EC 2.7.7.23). Catalysed by bifunctional UDP-N-acetylglucosamine pyrophosphorylase / glucosamine-1-phosphate N-acetyltransferase: glmU.
5) UDP-N-acetyl-alpha-D-glucosamine => UDP-N-acetyl-3-(1-carboxyvinyl)-D-glucosamine. Phosphoenolpyruvate + UDP-N-acetyl-alpha-D-glucosamine <=> UDP-N-acetyl-3-(1-carboxyvinyl)-D-glucosamine + Orthophosphate (R00660, EC 2.5.1.7). Catalysed by UDP-N-acetylglucosamine 1-carboxyvinyltransferase: murA (KKR91_11455), murA (KKR91_11880).
6) UDP-N-acetyl-3-(1-carboxyvinyl)-D-glucosamine => UDP-N-acetylmuramate. UDP-N-acetylmuramate + NAD+ <=> UDP-N-acetyl-3-(1-carboxyvinyl)-D-glucosamine + NADH + H+ (R03191, EC 1.3.1.98). Catalysed by UDP-N-acetylmuramate dehydrogenase: KKR91_13730. Alternatively: UDP-N-acetylmuramate + NADP+ <=> UDP-N-acetyl-3-(1-carboxyvinyl)-D-glucosamine + NADPH + H+ (R03192, EC 1.3.1.98). Catalysed by UDP-N-acetylmuramate dehydrogenase: KKR91_13730.

## UDP-Glc biosynthesis, Glc => UDP-Glc (module M00549, complete in this genome)
1) alpha-D-Glucose => alpha-D-Glucose 6-phosphate. ATP + alpha-D-Glucose <=> ADP + alpha-D-Glucose 6-phosphate (R01786, EC 2.7.1.2). Catalysed by glucokinase: KKR91_03370, KKR91_06455. Alternatively: Polyphosphate + alpha-D-Glucose <=> Polyphosphate + alpha-D-Glucose 6-phosphate (R02189, EC 2.7.1.63). Catalysed by polyphosphate glucokinase: KKR91_06640.
2) alpha-D-Glucose 6-phosphate => D-Glucose 1-phosphate. D-Glucose 1-phosphate <=> alpha-D-Glucose 6-phosphate (R00959, EC 5.4.2.2). Catalysed by phosphoglucomutase: pgm (KKR91_00360).
3) D-Glucose 1-phosphate => UDP-glucose. UTP + D-Glucose 1-phosphate <=> Diphosphate + UDP-glucose (R00289, EC 2.7.7.9). Catalysed by UTP--glucose-1-phosphate uridylyltransferase: galU (KKR91_13125).

## UDP-L-FucNAc biosynthesis, UDP-GlcNAc => UDP-L-FucNAc (module M00923, complete in this genome)
1) UDP-N-acetyl-alpha-D-glucosamine => UDP-2-acetamido-2,6-dideoxy-beta-L-arabino-hexos-4-ulose. UDP-N-acetyl-alpha-D-glucosamine <=> UDP-2-acetamido-2,6-dideoxy-beta-L-arabino-hexos-4-ulose + H2O (R09697, EC 4.2.1.115). Catalysed by UDP-N-acetylglucosamine 4,6-dehydratase: KKR91_12365.
2) UDP-2-acetamido-2,6-dideoxy-beta-L-arabino-hexos-4-ulose <=> UDP-2-acetamido-2,6-dideoxy-beta-L-lyxo-4-hexulose (R12553, EC 1.1.1.367). Catalysed by UDP-2-acetamido-2,6-beta-L-arabino-hexul-4-ose reductase: KKR91_12385.
3) UDP-2-acetamido-2,6-dideoxy-beta-L-lyxo-4-hexulose => UDP-2-acetamido-2,6-dideoxy-beta-L-talose. UDP-2-acetamido-2,6-dideoxy-beta-L-lyxo-4-hexulose + NADPH + H+ <=> UDP-2-acetamido-2,6-dideoxy-beta-L-talose + NADP+ (R12552, EC 1.1.1.367). Catalysed by UDP-2-acetamido-2,6-beta-L-arabino-hexul-4-ose reductase: KKR91_12385.
4) UDP-2-acetamido-2,6-dideoxy-beta-L-talose <=> UDP-N-acetyl-beta-L-fucosamine (R10676, EC 5.1.3.28). Catalysed by UDP-N-acetyl-L-fucosamine synthase: wecB (KKR91_12380).

## GDP-Man biosynthesis, Fru-6P => GDP-Man (module M01000, complete in this genome)
1) D-Fructose 6-phosphate <=> D-Mannose 6-phosphate. D-Mannose 6-phosphate <=> D-Fructose 6-phosphate (R00772, EC 5.3.1.8). Catalysed by mannose-6-phosphate isomerase: manA (KKR91_04790), KKR91_07895.
2) D-Mannose 6-phosphate <=> D-Mannose 1-phosphate (R01818, EC 5.4.2.8). Catalysed by phosphomannomutase: KKR91_02035, KKR91_05125.
3) D-Mannose 1-phosphate => GDP-mannose. GTP + D-Mannose 1-phosphate <=> Diphosphate + GDP-mannose (R00885, EC 2.7.7.13). Catalysed by mannose-1-phosphate guanylyltransferase: KKR91_04520.

## UDP-Gal biosynthesis, Gal => UDP-Gal (module M00554, complete in this genome)
1) alpha-D-Galactose => alpha-D-Galactose 1-phosphate. ATP + alpha-D-Galactose <=> ADP + alpha-D-Galactose 1-phosphate (R01092, EC 2.7.1.6). Catalysed by galactokinase: galK (KKR91_15820).
2) alpha-D-Galactose 1-phosphate => UDP-alpha-D-galactose. UDP-glucose + alpha-D-Galactose 1-phosphate <=> D-Glucose 1-phosphate + UDP-alpha-D-galactose (R00955, EC 2.7.7.12). Catalysed by UDPglucose--hexose-1-phosphate uridylyltransferase: galT (KKR91_15815).

## UDP-ManNAcA biosynthesis, UDP-GlcNAc => UDP-ManNAcA (module M01014, complete in this genome)
1) UDP-N-acetyl-alpha-D-glucosamine <=> UDP-N-acetyl-D-mannosamine (R00420, EC 5.1.3.14). Catalysed by UDP-N-acetylglucosamine 2-epimerase (non-hydrolysing): wecB (KKR91_11355).
2) UDP-N-acetyl-D-mannosamine => UDP-N-acetyl-D-mannosaminouronate. UDP-N-acetyl-D-mannosamine + 2 NAD+ + H2O <=> UDP-N-acetyl-D-mannosaminouronate + 2 NADH + 2 H+ (R03317, EC 1.1.1.336). Catalysed by UDP-N-acetyl-D-mannosaminuronic acid dehydrogenase: wecC (KKR91_11400).

## UDP-Galf biosynthesis, UDP-Glc => UDP-Galf (module M01004, complete in this genome)
1) UDP-glucose <=> UDP-alpha-D-galactose (R00291, EC 5.1.3.2). Catalysed by UDP-glucose 4-epimerase: KKR91_10045, galE (KKR91_12915).
2) UDP-alpha-D-galactose <=> UDP-alpha-D-galactofuranose (R00505, EC 5.4.99.9). Catalysed by UDP-galactopyranose mutase: glf (KKR91_12410).

## ADP-LDmanHep biosynthesis, sedoheptulose-7P => ADP-LDmanHep (module M00064, partly present)
1) Sedoheptulose 7-phosphate <=> D-glycero-beta-D-manno-Heptose 7-phosphate (R05645, EC 5.3.1.28). Catalysed by D-sedoheptulose 7-phosphate isomerase: KKR91_16595.
2) D-glycero-beta-D-manno-Heptose 7-phosphate => D-glycero-beta-D-manno-Heptose 1,7-bisphosphate. ATP + D-glycero-beta-D-manno-Heptose 7-phosphate <=> ADP + D-glycero-beta-D-manno-Heptose 1,7-bisphosphate (R05646, EC 2.7.1.167). Catalysed by D-beta-D-heptose 7-phosphate kinase / D-beta-D-heptose 1-phosphate adenosyltransferase: KKR91_16600, rfaE2 (KKR91_16620).
3) D-glycero-beta-D-manno-Heptose 1,7-bisphosphate => D-glycero-beta-D-manno-Heptose 1-phosphate. D-glycero-beta-D-manno-Heptose 1,7-bisphosphate + H2O <=> D-glycero-beta-D-manno-Heptose 1-phosphate + Orthophosphate (R05647, EC 3.1.3.82). Catalysed by D-glycero-D-manno-heptose 1,7-bisphosphate phosphatase: KKR91_16575.
4) D-glycero-beta-D-manno-Heptose 1-phosphate => ADP-D-glycero-beta-D-manno-heptose. ATP + D-glycero-beta-D-manno-Heptose 1-phosphate <=> Diphosphate + ADP-D-glycero-beta-D-manno-heptose (R05644, EC 2.7.7.70). Catalysed by D-beta-D-heptose 7-phosphate kinase / D-beta-D-heptose 1-phosphate adenosyltransferase: KKR91_16600, rfaE2.
5) ADP-D-glycero-beta-D-manno-heptose => ADP-L-glycero-beta-D-manno-heptose. Reaction R05176. No gene is listed for this step.

## GDP-DDmanHep biosynthesis, sedoheptulose-7P => GDP-DDmanHep (module M01028, partly present)
1) Sedoheptulose 7-phosphate <=> D-glycero-alpha-D-manno-Heptose 7-phosphate (R09769, EC 5.3.1.28). Catalysed by D-sedoheptulose 7-phosphate isomerase: KKR91_16595.
2) D-glycero-alpha-D-manno-Heptose 7-phosphate => D-glycero-alpha-D-manno-Heptose 1,7-bisphosphate. Reaction R09770. No gene is listed for this step.
3) D-glycero-alpha-D-manno-Heptose 1,7-bisphosphate => D-glycero-alpha-D-manno-Heptose 1-phosphate. D-glycero-alpha-D-manno-Heptose 1,7-bisphosphate + H2O <=> D-glycero-alpha-D-manno-Heptose 1-phosphate + Orthophosphate (R09771, EC 3.1.3.83). Catalysed by D-glycero-D-manno-heptose 1,7-bisphosphate phosphatase: KKR91_16575.
4) D-glycero-alpha-D-manno-Heptose 1-phosphate => GDP-D-glycero-alpha-D-manno-heptose. Reaction R09772. No gene is listed for this step.

## Further reactions
UDP-N-acetyl-alpha-D-glucosamine => UDP-N-acetyl-2-amino-2-deoxy-D-glucuronate. UDP-N-acetyl-alpha-D-glucosamine + 2 NAD+ + H2O <=> UDP-N-acetyl-2-amino-2-deoxy-D-glucuronate + 2 NADH + 2 H+ (R00421, EC 1.1.1.136). Catalysed by UDP-N-acetyl-D-glucosamine dehydrogenase: KKR91_16840.
D-Glucose 1-phosphate => ADP-glucose. ATP + D-Glucose 1-phosphate <=> Diphosphate + ADP-glucose (R00948, EC 2.7.7.27). Catalysed by glucose-1-phosphate adenylyltransferase: glgC (KKR91_09130), KKR91_15230.
alpha-D-Glucose 6-phosphate <=> D-Fructose 6-phosphate (R13199, EC 5.3.1.9). Catalysed by glucose-6-phosphate isomerase: KKR91_09340.
UDP-L-arabinose <=> UDP-L-arabinofuranose (R09009, EC 5.4.99.9). Catalysed by UDP-galactopyranose mutase: glf.
D-Fructose => D-Fructose 6-phosphate. ATP + D-Fructose <=> ADP + D-Fructose 6-phosphate (R00760, EC 2.7.1.4). Catalysed by fructokinase: KKR91_00305.

## Modules complete in this genome
UDP-Glc biosynthesis, Glc => UDP-Glc (M00549)
UDP-Gal biosynthesis, Gal => UDP-Gal (M00554)
UDP-L-FucNAc biosynthesis, UDP-GlcNAc => UDP-L-FucNAc (M00923)
UDP-GlcNAc biosynthesis, prokaryotes, Fru-6P => UDP-GlcNAc (M00909)
UDP-MurNAc biosynthesis, Fru-6P => UDP-MurNAc (M00995)
UDP-ManNAcA biosynthesis, UDP-GlcNAc => UDP-ManNAcA (M01014)
UDP-Galf biosynthesis, UDP-Glc => UDP-Galf (M01004)
GDP-Man biosynthesis, Fru-6P => GDP-Man (M01000)
